Transport, extracellular in Pantoea dispersa
Subsystem of Pantoea.dispersa_24_model (LanCong07/maize), a genome-scale metabolic model of Pantoea dispersa. It holds 8 reactions.
The model file names no subsystems; reactions are grouped by the subsystem or pathway that their identifiers have in BiGG, VMH, KEGG or MetaCyc, so a group may be only a fragment of its pathway.

1. CO2 transporter via diffusion
   CO2 [extracellular space] <=> CO2 [cytosol]
   Genes: none (spontaneous)
   MetaNetX MNXR96810

2. H2O transport via diffusion
   H2O [extracellular space] <=> H2O [cytosol]
   Genes: none (spontaneous)
   Rhea 29667, 29668; MetaNetX MNXR98641

3. Nmntp
   H+ [extracellular space] + NMN [extracellular space] => H+ [cytosol] + NMN [cytosol]
   MetaNetX MNXR101973

4. Pantothenate reversible transport via proton symport
   H+ [extracellular space] + (R)-Pantothenate [extracellular space] => H+ [cytosol] + (R)-Pantothenate [cytosol]
   MetaNetX MNXR103053

Boundary reactions, extracellular space, both ways: L-Arginine; Nicotinate; O2; Pyridoxine.